# Cardiolipin Biosynthesis CL(i-13:0/a-13:0/i-18:0/i-14:0)[rac] (SMP0408984)

Organism: Mus musculus
Category: Metabolite Pathway / Metabolic

## Description
Cardiolipin (CL) is an important component of the inner mitochondrial membrane where it constitutes about 20% of the total lipid composition. It is essential for the optimal function of numerous enzymes that are involved in mitochondrial energy metabolism (Wikipedia). Cardiolipin biosynthesis occurs mainly in the mitochondria, but there also exists an alternative synthesis route for CDP-diacylglycerol that takes place in the endoplasmic reticulum. This second route may supplement this pathway. All membrane-localized enzymes are coloured dark green in the image. First, dihydroxyacetone phosphate (or glycerone phosphate) from glycolysis is used by the cytosolic enzyme glycerol-3-phosphate dehydrogenase [NAD(+)] to synthesize sn-glycerol 3-phosphate. Second, the mitochondrial outer membrane enzyme glycerol-3-phosphate acyltransferase esterifies an acyl-group to the sn-1 position of sn-glycerol 3-phosphate to form 1-acyl-sn-glycerol 3-phosphate (lysophosphatidic acid or LPA). Third, the enzyme 1-acyl-sn-glycerol-3-phosphate acyltransferase converts LPA into phosphatidic acid (PA or 1,2-diacyl-sn-glycerol 3-phosphate) by esterifying an acyl-group to the sn-2 position of the glycerol backbone. PA is then transferred to the inner mitochondrial membrane to continue cardiolipin synthesis. Fourth, magnesium-dependent phosphatidate cytidylyltransferase catalyzes the conversion of PA into CDP-diacylglycerol. Fifth, CDP-diacylglycerol--glycerol-3-phosphate 3-phosphatidyltransferase synthesizes phosphatidylglycerophosphate (PGP). Sixth, phosphatidylglycerophosphatase and protein-tyrosine phosphatase dephosphorylates PGP to form phosphatidylglycerol (PG). Last, cardiolipin synthase catalyzes the synthesis of cardiolipin by transferring a phosphatidyl group from a second CDP-diacylglycerol to PG. It requires a divalent metal cation cofactor.

## Reactions among these elements
1. Dihydroxyacetone phosphate + NADH => Glycerol 3-phosphate + NAD; catalyst: Glycerol-3-phosphate dehydrogenase [NAD(+)], cytoplasmic (Gpd1)
2. Isotridecanoyl-CoA + Glycerol 3-phosphate => Coenzyme A + LysoPA(i-13:0/0:0); catalyst: Glycerol-3-phosphate acyltransferase
3. LysoPA(i-13:0/0:0) + Anteisotridecanoyl-CoA => PA(i-13:0/a-13:0) + Coenzyme A; catalyst: 1-Acyl-sn-glycerol-3-phosphate acyltransferase epsilon
4. Cytidine triphosphate + PA(i-13:0/a-13:0) => Pyrophosphate + CDP-DG(i-13:0/a-13:0); catalyst: Phosphatidate cytidylyltransferase 2
5. CDP-DG(i-13:0/a-13:0) + Glycerol 3-phosphate => PGP(i-13:0/a-13:0) + Cytidine monophosphate; catalyst: CDP-diacylglycerol--glycerol-3-phosphate 3-phosphatidyltransferase, mitochondrial

## Proteins
Glycerol-3-phosphate dehydrogenase [NAD(+)], cytoplasmic (Gpd1, P13707); Glycerol-3-phosphate dehydrogenase [NAD(+)], cytoplasmic (Gpd1, Q5DTS5); 1-Acyl-sn-glycerol-3-phosphate acyltransferase epsilon (Agpat5, Q9D1E8); 1-acyl-sn-glycerol-3-phosphate acyltransferase epsilon (Agpat5, Q8CGN6); Phosphatidate cytidylyltransferase 2 (Cds2, Q99L43); Phosphatidate cytidylyltransferase 2 (Cds2, Q6NSU1); CDP-diacylglycerol--glycerol-3-phosphate 3-phosphatidyltransferase, mitochondrial (Pgs1, Q8BHF7); CDP-diacylglycerol--glycerol-3-phosphate 3-phosphatidyltransferase, mitochondrial (Pgs1, Q8R4R7); Phosphatidylglycerophosphatase and protein-tyrosine phosphatase 1 (Ptpmt1, Q66GT5); Phosphatidylglycerophosphatase and protein-tyrosine phosphatase 1 (Ptpmt1, Q9D622); Glycerol-3-phosphate acyltransferase; Cardiolipin synthase

## Genes in the diagram
Gpam, Crls1

## Metabolites
Anteisotridecanoyl-CoA; CDP-DG(i-13:0/a-13:0); CDP-DG(i-18:0/i-14:0); Coenzyme A; Cytidine monophosphate; Cytidine triphosphate; Dihydroxyacetone phosphate; Glycerol 3-phosphate; Hydrogen Ion; Isotridecanoyl-CoA; LysoPA(i-13:0/0:0); NAD; NADH; PA(i-13:0/a-13:0); PG(16:0/16:0); PGP(i-13:0/a-13:0); Phosphate; Pyrophosphate; Water

## References
PMID 3027100, PMID 3755721, PMID 3015943, PMID 1721057, PMID 16682971, PMID 16141072